One subsystem of HOP92 (SysBioChalmers/EnzymeConstrained_humanModels), a genome-scale metabolic model of Homo sapiens: 26 reactions and 28 genes.

1. HMR_3988, EC 3.2.1.52
   chitobiose + H2O => 2 N-acetylglucosamine  (lysosome)
   Genes: HEXB or HEXD or HEXA
   Evidence: PMID 10481922, 2423070, 6219664, 758959

2. UDP-D-Glucuronate Carboxy-Lyase (UDP-D-Xylose-Forming), EC 4.1.1.35
   H+ + UDP-glucuronate => CO2 + UDP-xylose  (endoplasmic reticulum)
   Genes: UXS1
   Evidence: PMID 11877387

3. HMR_4159, EC 5.1.3.7
   UDP-N-acetyl-D-galactosamine <=> UDP-N-acetylglucosamine  (cytosol)
   Genes: GALE
   Evidence: PMID 11841944, 2820646, 656081

4. HMR_4526, EC 5.1.3.14
   H2O + UDP-N-acetylglucosamine => H+ + N-acetyl-D-mannosamine + UDP  (cytosol)
   Genes: GNE
   Evidence: PMID 10431835, 15748884, 3740419, 4337336, 5063602, 5417402, 9305887, 9305888

5. HMR_4527, EC 5.1.3.8
   N-acetyl-D-mannosamine <=> N-acetylglucosamine  (cytosol)
   Genes: RENBP
   Evidence: PMID 10502668, 11098137, 3977862, 3995085, 6303311, 9990133

6. HMR_4524, EC 2.7.1.59
   ATP + N-acetylglucosamine => ADP + H+ + N-acetylglucosamine-6-phosphate  (cytosol)
   Genes: NAGK
   Evidence: PMID 10824116, 9523722

7. HMR_4629, EC 3.5.1.25
   H2O + N-acetylglucosamine-6-phosphate => acetate + glucosamine-6-phosphate  (cytosol)
   Genes: AMDHD2 or CEMP1

8. HMR_4299, EC 3.5.99.6
   glucosamine-6-phosphate + H2O => fructose-6-phosphate + H+ + NH3  (cytosol)
   Genes: GNPDA1 or GNPDA2
   Evidence: PMID 10481053, 12965206, 14484386, 7577655

9. HMR_4300, EC 2.6.1.16
   fructose-6-phosphate + glutamine => glucosamine-6-phosphate + glutamate  (cytosol)
   Genes: GFPT2 or GFPT1
   Evidence: PMID 10806197, 1247594

10. HMR_4628, EC 2.3.1.4
   acetyl-CoA + glucosamine-6-phosphate => CoA + H+ + N-acetylglucosamine-6-phosphate  (cytosol)
   Genes: GNPNAT1
   Evidence: PMID 10777580, 13428743, 2390284

11. HMR_4631, EC 5.4.2.3
   N-acetylglucosamine-6-phosphate => N-acetylglucosamine-1-phosphate  (cytosol)
   Genes: PGM3
   Evidence: PMID 11004509, 1149741

12. HMR_4158, EC 2.7.7.23
   H+ + N-acetylglucosamine-1-phosphate + UTP => PPi + UDP-N-acetylglucosamine  (cytosol)
   Genes: UAP1 or UAP1L1
   Evidence: PMID 6303311

13. HMR_4528, EC 2.7.1.60
   ATP + N-acetyl-D-mannosamine => ADP + H+ + N-acetylmannosamine-6-phosphate  (cytosol)
   Genes: GNE
   Evidence: PMID 10431835, 6303311

14. HMR_4529, EC 2.5.1.56, 2.5.1.57
   H2O + N-acetylmannosamine-6-phosphate + PEP => N-acetylneuraminate-9-phosphate + Pi  (cytosol)
   Genes: NANS
   Evidence: PMID 10749855, 11886839, 3977862, 6093772

15. HMR_4530, EC 3.1.3.29
   H2O + N-acetylneuraminate-9-phosphate => N-acetylneuraminate + Pi  (cytosol)
   Genes: NANP
   Evidence: PMID 16237198, 6093772, 6651781

16. HMR_8373
   N-acetyl-D-mannosamine + pyruvate <=> N-acetylneuraminate  (cytosol)
   Genes: NPL

17. HMR_8377, EC 2.7.7.43
   CTP + N-acetylneuraminate => CMP-N-acetylneuraminate + PPi  (cytosol)
   Genes: CMAS

18. HMR_4494, EC 2.7.1.1
   ATP + glucosamine => ADP + glucosamine-6-phosphate + H+  (cytosol)
   Genes: HKDC1 or HK1 or HK2
   Evidence: PMID 16906315, 7061426, 7150652, 8717435

19. HMR_4525, EC 5.1.3.14
   H2O + UDP-N-acetylglucosamine => H+ + N-acetyl-D-mannosamine + UDP  (endoplasmic reticulum)
   Genes: GNE
   Evidence: PMID 10431835, 15748884, 3740419, 4337336, 5063602, 5417402, 9305887, 9305888

20. HMR_4532, EC 2.7.7.43
   CMP-neuNGc + PPi <=> CTP + neungc  (cytosol)
   Genes: CMAS
   Evidence: PMID 1577759, 422125, 4288894, 4803836, 9689047

21. HMR_4536, EC 2.7.7.43
   CMP-N-acetylneuraminate + PPi <=> CTP + N-acetylneuraminate  (nucleus)
   Genes: CMAS
   Evidence: PMID 6084482, 9689047

22. HMR_7696
   dTTP + glucose-1-phosphate + H+ => dTDP-glucose + PPi  (cytosol)

23. HMR_7697, EC 4.2.1.46
   dTDP-glucose => 4,6-dideoxy-4-oxo-dTDP-D-glucose + H2O  (cytosol)
   Genes: TGDS

24. HMR_8371
   H2O + mannose-6-phosphate + PEP => 3-deoxy-D-glycero-D-galacto-2-nonulosonic acid-9-phosphate + Pi  (cytosol)
   Genes: NANS

25. HMR_8375, EC 3.2.1.14
   chitin-component + H2O => N-acetylglucosamine  (cytosol)
   Genes: MANSC1 or CHI3L1

26. HMR_8672, EC 4.1.1.35
   H+ + UDP-glucuronate => CO2 + UDP-xylose  (Golgi apparatus)
   Genes: UXS1

Subsystem: Amino sugar and nucleotide sugar metabolism